Methionine Metabolism in Campylobacter showae CSUNSWCD
Subsystem of EMBL GEMs Campylobacter showae CSUNSWCD, a genome-scale metabolic model of Campylobacter showae CSUNSWCD. It holds 19 reactions and 11 genes.
The model file names no subsystems; reactions are grouped by the subsystem or pathway that their identifiers have in BiGG, VMH, KEGG or MetaCyc, so a group may be only a fragment of its pathway.

1. S-adenosylhomocysteine nucleosidase (AHCYSNS), EC 3.2.2.9
   S-Adenosyl-L-homocysteine + H2O -> Adenine + S-Ribosyl-L-homocysteine  (cytosol)
   Genes: WP_009494946.1

2. S-ribosylhomocysteine cleavage enzyme (RHCCE), EC 4.4.1.21
   S-Ribosyl-L-homocysteine -> 4,5-dihydroxy-2,3-pentanedione + L-Homocysteine  (cytosol)
   Genes: WP_009492541.1

3. 4,5-dihydroxy-2,3-pentanedione cyclization (spontaneous) (DHPTDCs2)
   4,5-dihydroxy-2,3-pentanedione -> (2R,4S)-2-methyl-2,4-dihydroxydihydrofuran-3-one  (cytosol)
   Genes: none (spontaneous)

4. (2R,4S)-2-methyl-2,3,3,4-tetrahydroxytetrahydrofuran synthesis (spontaneous) (MTHTHFSs)
   H2O + (2R,4S)-2-methyl-2,4-dihydroxydihydrofuran-3-one -> (2R,4S)-2-methyl-2,3,3,4-tetrahydroxytetrahydrofuran  (cytosol)
   Genes: none (spontaneous)

5. Methionine synthase (METS), EC 2.1.1.13
   5-Methyltetrahydrofolate + L-Homocysteine -> H+ + L-Methionine + 5,6,7,8-Tetrahydrofolate  (cytosol)
   Genes: WP_009494648.1

6. Methionine adenosyltransferase (METAT), EC 2.5.1.6
   ATP + H2O + L-Methionine -> S-Adenosyl-L-methionine + Phosphate + Diphosphate  (cytosol)
   Genes: WP_009495223.1

7. Methionine oxidation (spontaneous) (METOX1s)
   Hydrogen peroxide + L-Methionine -> H2O + L-Methionine Sulfoxide  (cytosol)
   Genes: none (spontaneous)

8. L-methionine-S-oxide reductase (METSOXR1), EC 1.8.4.14
   L-Methionine Sulfoxide + Reduced thioredoxin -> H2O + L-Methionine + Oxidized thioredoxin  (cytosol)
   Genes: WP_009492949.1 or (WP_009494984.1 and WP_009497029.1)

9. Methionine oxidation 2 (spontaneous) (METOX2s)
   Hydrogen peroxide + L-Methionine -> H2O + L-methionine-R-sulfoxide  (cytosol)
   Genes: none (spontaneous)

10. L-methionine-R-sulfoxide reductase (METSOXR2), EC 1.8.4.14
   L-methionine-R-sulfoxide + Reduced thioredoxin -> H2O + L-Methionine + Oxidized thioredoxin  (cytosol)
   Genes: WP_009492949.1

11. METS (METS_1), EC 2.1.1.13
   5-Methyltetrahydrofolate + L-Homocysteine -> L-Methionine + 5,6,7,8-Tetrahydrofolate  (cytosol)
   Genes: WP_009494648.1

12. Homoserine O trans acetylase (HSERTA), EC 2.3.1.31
   Acetyl-CoA + L-Homoserine <-> CoA + O Acetyl L homoserine  (cytosol)
   Genes: WP_009494242.1 or WP_009496026.1

13. O acetylhomoserine  thiol  lyase (AHSERL2), EC 2.5.1.49
   Hydrogen sulfide + O Acetyl L homoserine -> Acetate + H+ + L-Homocysteine  (cytosol)
   Genes: WP_009496026.1

14. Homoserine O-succinyltransferase (HSST), EC 2.3.1.46
   L-Homoserine + Succinyl-CoA -> CoA + O-Succinyl-L-homoserine  (cytosol)

15. O-succinylhomoserine lyase (L-cysteine) (SHSL1), EC 2.5.1.48
   L-Cysteine + O-Succinyl-L-homoserine -> L-Cystathionine + H+ + Succinate  (cytosol)
   Genes: WP_009496026.1

16. Cystathionine g lyase (CYSTGL), EC 4.4.1.1
   L-Cystathionine + H2O -> 2-Oxobutanoate + L-Cysteine + Ammonium  (cytosol)
   Genes: WP_009495622.1

17. Cystathionine b-lyase (CYSTL), EC 4.4.1.8
   L-Cystathionine + H2O -> L-Homocysteine + Ammonium + Pyruvate  (cytosol)
   Genes: WP_009494799.1 or WP_009496026.1

18. O-succinylhomoserine lyase (H2S) (SHSL2r), EC 2.5.1.48
   Hydrogen sulfide + O-Succinyl-L-homoserine -> H+ + L-Homocysteine + Succinate  (cytosol)
   Genes: WP_009496026.1

19. O succinylhomoserine lyase  elimination   reversible (SHSL4r), EC 4.2.99.9
   H2O + O-Succinyl-L-homoserine -> 2-Oxobutanoate + H+ + Ammonium + Succinate  (cytosol)
   Genes: WP_009495622.1

Genes: WP_009494946.1, WP_009496026.1, WP_009495622.1, WP_009494799.1, WP_009494242.1, WP_009495223.1, WP_009494648.1, WP_009492949.1, WP_009494984.1, WP_009497029.1, WP_009492541.1